One subsystem of EMBL GEMs Staphylococcus lentus F1142, a genome-scale metabolic model of Staphylococcus lentus F1142: 3 reactions and 4 genes.
The model file names no subsystems; reactions are grouped by the subsystem or pathway that their identifiers have in BiGG, VMH, KEGG or MetaCyc, so a group may be only a fragment of its pathway.

1. 2-oxoglutarate synthase (rev), EC 1.2.7.3
   2-Oxoglutarate + CoA + H+ + Oxidized ferredoxin → CO2 + Succinyl-CoA + Reduced ferredoxin  (cytosol)
   Genes: ACNMOQ_RS08055 [WP_017000473_1] and WP_017000474.1

2. Pyruvate dehydrogenase (dihydrolipoamide dehydrogenase) reversible, EC 1.8.1.4
   NAD+ + Dihydrolipoamide → H+ + NADH + Lipoamide  (cytosol)
   Genes: WP_017000268.1 or WP_017000330.1

3. Oxoglutarate dehydrogenase (lipoamide), EC 1.2.4.2
   2-Oxoglutarate + H+ + Lipoamide ⇌ CO2 + S Succinyldihydrolipoamide  (cytosol)

Genes: ACNMOQ_RS08055, WP_017000474.1, WP_017000268.1, WP_017000330.1

Subsystem: TCA cycle